ecModel_batch (SysBioChalmers/EnzymeConstrained_humanModels): Heparan sulfate degradation
Organism: Homo sapiens
37 reactions and 13 genes.

- H2O + heparan sulfate proteoglycan → pmet_HMR_7225 in the lysosome. (arm), encoded by HPSE2 or HPSE.
- pmet_HMR_7225 [lysosome] + 7.9365e-05 prot_Q8WWQ2 [extracellular] → L-serine [lysosome] + heparan sulfate, free chain [lysosome]. (No1), encoded by HPSE2.
- H2O [lysosome] + heparan sulfate, free chain [lysosome] + 0.00018077 prot_P15586 [extracellular] → H+ [lysosome] + heparan sulfate, degradation product 1 [lysosome] + sulfate [lysosome]. (No1), encoded by GNS.
- H2O [lysosome] + heparan sulfate, degradation product 1 [lysosome] + 7.0146e-10 prot_P51688 [extracellular] → H+ [lysosome] + heparan sulfate, degradation product 2 [lysosome] + sulfate [lysosome]. (No1), encoded by SGSH.
- acetyl-CoA [cytosol] + heparan sulfate, degradation product 2 [lysosome] + 1.198e-05 prot_Q68CP4 [extracellular] → CoA [cytosol] + heparan sulfate, degradation product 3 [lysosome]. (No1), encoded by HGSNAT.
- H2O [lysosome] + heparan sulfate, degradation product 3 [lysosome] + 5.256e-05 prot_P54802 [extracellular] → heparan sulfate, degradation product 4 [lysosome] + N-acetylglucosamine [lysosome]. (No1), encoded by NAGLU.
- H2O [lysosome] + heparan sulfate, degradation product 4 [lysosome] + 0.00033467 prot_P35475 [extracellular] → heparan sulfate, degradation product 5 [lysosome] + L-iduronic acid [lysosome]. (No1), encoded by IDUA.
- H2O [lysosome] + heparan sulfate, degradation product 5 [lysosome] + 0.00018077 prot_P15586 [extracellular] → H+ [lysosome] + heparan sulfate, degradation product 6 [lysosome] + sulfate [lysosome]. (No1), encoded by GNS.
- H2O [lysosome] + heparan sulfate, degradation product 6 [lysosome] + 7.0146e-10 prot_P51688 [extracellular] → H+ [lysosome] + heparan sulfate, degradation product 7 [lysosome] + sulfate [lysosome]. (No1), encoded by SGSH.
- acetyl-CoA [cytosol] + heparan sulfate, degradation product 7 [lysosome] + 1.198e-05 prot_Q68CP4 [extracellular] → CoA [cytosol] + heparan sulfate, degradation product 8 [lysosome]. (No1), encoded by HGSNAT.
- H2O [lysosome] + heparan sulfate, degradation product 8 [lysosome] + 5.256e-05 prot_P54802 [extracellular] → heparan sulfate, degradation product 9 [lysosome] + N-acetylglucosamine [lysosome]. (No1), encoded by NAGLU.
- H2O + heparan sulfate, degradation product 9 → pmet_HMR_7235 in the lysosome. (arm), encoded by KL or GUSB.
- 1.0064e-06 prot_Q9UEF7 [extracellular] + pmet_HMR_7235 [lysosome] → glucuronate [lysosome] + heparan sulfate, degradation product 10 [lysosome]. (No1), encoded by KL.
- H2O + heparan sulfate, degradation product 10 → H+ + heparan sulfate, degradation product 11 + sulfate in the lysosome. HMR_7236, no gene assigned.
- H2O [lysosome] + heparan sulfate, degradation product 11 [lysosome] + 0.00018077 prot_P15586 [extracellular] → H+ [lysosome] + heparan sulfate, degradation product 12 [lysosome] + sulfate [lysosome]. (No1), encoded by GNS.
- H2O [lysosome] + heparan sulfate, degradation product 12 [lysosome] + 7.0146e-10 prot_P51688 [extracellular] → H+ [lysosome] + heparan sulfate, degradation product 13 [lysosome] + sulfate [lysosome]. (No1), encoded by SGSH.
- acetyl-CoA [cytosol] + heparan sulfate, degradation product 13 [lysosome] + 1.198e-05 prot_Q68CP4 [extracellular] → CoA [cytosol] + heparan sulfate, degradation product 14 [lysosome]. (No1), encoded by HGSNAT.
- H2O [lysosome] + heparan sulfate, degradation product 14 [lysosome] + 5.256e-05 prot_P54802 [extracellular] → heparan sulfate, degradation product 15 [lysosome] + N-acetylglucosamine [lysosome]. (No1), encoded by NAGLU.
- H2O [lysosome] + heparan sulfate, degradation product 15 [lysosome] + 1.2569e-06 prot_P22304 [extracellular] → H+ [lysosome] + heparan sulfate, degradation product 16 [lysosome] + sulfate [lysosome]. (No1), encoded by IDS.
- H2O [lysosome] + heparan sulfate, degradation product 16 [lysosome] + 0.00033467 prot_P35475 [extracellular] → heparan sulfate, degradation product 17 [lysosome] + L-iduronic acid [lysosome]. (No1), encoded by IDUA.
- H2O + heparan sulfate, degradation product 17 → H+ + heparan sulfate, degradation product 18 + sulfate in the lysosome. HMR_7243, no gene assigned.
- H2O [lysosome] + heparan sulfate, degradation product 18 [lysosome] + 7.0146e-10 prot_P51688 [extracellular] → H+ [lysosome] + heparan sulfate, degradation product 19 [lysosome] + sulfate [lysosome]. (No1), encoded by SGSH.
- acetyl-CoA [cytosol] + heparan sulfate, degradation product 19 [lysosome] + 1.198e-05 prot_Q68CP4 [extracellular] → CoA [cytosol] + heparan sulfate, degradation product 20 [lysosome]. (No1), encoded by HGSNAT.
- H2O [lysosome] + heparan sulfate, degradation product 20 [lysosome] + 5.256e-05 prot_P54802 [extracellular] → heparan sulfate, degradation product 21 [lysosome] + N-acetylglucosamine [lysosome]. (No1), encoded by NAGLU.
- H2O [lysosome] + heparan sulfate, degradation product 21 [lysosome] + 1.2569e-06 prot_P22304 [extracellular] → H+ [lysosome] + heparan sulfate, degradation product 22 [lysosome] + sulfate [lysosome]. (No1), encoded by IDS.
- H2O [lysosome] + heparan sulfate, degradation product 22 [lysosome] + 0.00033467 prot_P35475 [extracellular] → heparan sulfate, degradation product 23 [lysosome] + L-iduronic acid [lysosome]. (No1), encoded by IDUA.
- H2O + heparan sulfate, degradation product 23 → H+ + heparan sulfate, degradation product 24 + sulfate in the lysosome. HMR_7249, no gene assigned.
- H2O [lysosome] + heparan sulfate, degradation product 24 [lysosome] + 5.256e-05 prot_P54802 [extracellular] → heparan sulfate, degradation product 25 [lysosome] + N-acetylglucosamine [lysosome]. (No1), encoded by NAGLU.
- 1.0064e-06 prot_P08236 [extracellular] + pmet_HMR_7235 [lysosome] → glucuronate [lysosome] + heparan sulfate, degradation product 10 [lysosome]. (No2), encoded by GUSB.
- pmet_HMR_7225 [lysosome] + 7.9365e-05 prot_Q9Y251 [extracellular] → L-serine [lysosome] + heparan sulfate, free chain [lysosome]. (No2), encoded by HPSE.
- H2O + hyaluronate → pmet_HMR_7571 in the lysosome. (arm), encoded by KL or GUSB.
- 1.0064e-06 prot_Q9UEF7 [extracellular] + pmet_HMR_7571 [lysosome] → glucuronate [lysosome] + hyaluronan degradation product 1 [lysosome]. (No1), encoded by KL.
- H2O + hyaluronan degradation product 1 → pmet_HMR_7572 in the lysosome. (arm), encoded by HEXB or HEXD or HEXA.
- 2.0032e-07 prot_P07686 [extracellular] + pmet_HMR_7572 [lysosome] → hyaluronan biosynthesis, precursor 1 [lysosome] + N-acetylglucosamine [lysosome]. (No1), encoded by HEXB.
- 2.0032e-07 prot_Q8WVB3 [extracellular] + pmet_HMR_7572 [lysosome] → hyaluronan biosynthesis, precursor 1 [lysosome] + N-acetylglucosamine [lysosome]. (No2), encoded by HEXD.
- 2.0032e-07 prot_P06865 [extracellular] + pmet_HMR_7572 [lysosome] → hyaluronan biosynthesis, precursor 1 [lysosome] + N-acetylglucosamine [lysosome]. (No3), encoded by HEXA.
- 1.0064e-06 prot_P08236 [extracellular] + pmet_HMR_7571 [lysosome] → glucuronate [lysosome] + hyaluronan degradation product 1 [lysosome]. (No2), encoded by GUSB.